One subsystem of AU1 (SystemsBioinformatics/pub-data), a genome-scale metabolic model of Lactiplantibacillus plantarum WCFS1: 14 reactions and 21 genes.

reaction | equation | compartment | EC | gene rule | PMID
Succinyl-diaminopimelate desuccinylase | N-Succinyl-LL-2,6-diaminoheptanedioate + H2O -> Succinate + LL-2,6-Diaminoheptanedioate | cytosol | 3.5.1.18 | (lp_2855) or (lp_1923) or (lp_1321) or (lp_0488) | -
Diaminopimelate epimerase | LL-2,6-Diaminoheptanedioate <-> Meso-2,6-Diaminoheptanedioate | cytosol | 5.1.1.7 | lp_2185 | -
Diaminopimelate decarboxylase | H+ + Meso-2,6-Diaminoheptanedioate -> L-Lysine + CO2 | cytosol | 4.1.1.20 | lp_1713 | -
UDP-N-acetylmuramoyl-L-alanyl-D-glutamyl-meso-2,6-diaminopimelate synthetase | Meso-2,6-Diaminoheptanedioate + ATP C10H12N5O13P3 + UDP-N-acetylmuramoyl-L-alanyl-D-glutamate -> H+ + Phosphate + UDP-N-acetylmuramoyl-L-alanyl-D-gamma-glutamyl-meso-2,6-diaminopimelate + ADP C10H12N5O10P2 | cytosol | 6.3.2.13 | (lp_2380) or (lp_0977) | -
UDP-N-acetylmuramoyl-L-alanyl-D-glutamyl-meso-2,6-diaminopimeloyl-D-alanyl-D-alanine synthetase | ATP C10H12N5O13P3 + D-Alanyl-D-alanine + UDP-N-acetylmuramoyl-L-alanyl-D-gamma-glutamyl-meso-2,6-diaminopimelate -> ADP C10H12N5O10P2 + Phosphate + UDP-N-acetylmuramoyl-L-alanyl-D-glutamyl-meso-2,6-diaminopimeloyl-D-alanyl-D-alanine + H+ | cytosol | 6.3.2.10 | lp_0518 | -
Tetrahydrodipicolinate succinylase | Succinyl-CoA + 2,3,4,5-Tetrahydrodipicolinate + H2O -> CoA + N-Succinyl-2-L-amino-6-oxoheptanedioate | cytosol | 2.3.1.117 | lp_2264 | -
Succinyldiaminopimelate transaminase | 2-Oxoglutarate + N-Succinyl-LL-2,6-diaminoheptanedioate <-> L-Glutamate + N-Succinyl-2-L-amino-6-oxoheptanedioate | cytosol | 2.6.1.17 | (lp_0874) or (lp_1739) or (lp_1280) or (lp_0339) or (lp_0531) | -
Methionine transaminase | 4-Methylthio-2-oxobutanoate + L-Glutamate <-> H+ + 2-Oxoglutarate + L-Methionine | cytosol | 2.6.1.5, 2.6.1.57 | lp_1280 | -
Aspartate kinase | L-Aspartate + ATP C10H12N5O13P3 <-> ADP C10H12N5O10P2 + 4-Phospho-L-aspartate | cytosol | 2.7.2.4 | (lp_0979) or (lp_2308) | -
Aspartate-semialdehyde dehydrogenase | Phosphate + L-Aspartate 4-semialdehyde + NADP+ <-> 4-Phospho-L-aspartate + NADPH + H+ | cytosol | 1.2.1.11 | (lp_2570) or (lp_1346) | -
UDP-N-acetylmuramoyl-L-alanyl-D-glutamyl-L-lysyl-D-alanyl-D-alanine synthetase (gamma-glutamate) | D-Alanyl-D-alanine + ATP C10H12N5O13P3 + UDP-N-acetylmuramoyl-L-alanyl-gamma-D-glutamyl-L-lysine -> UDP-N-acetylmuramoyl-L-alanyl-gamma-D-glutamyl-L-lysyl-D-alanyl-D-alanine + ADP C10H12N5O10P2 + Phosphate | cytosol | 6.3.2.10 | lp_0518 | -
UDP N acetylmuramoyl L alanyl D glutamyl L lysyl D alanyl D alanine synthetase alpha glutamate | D-Alanyl-D-alanine + ATP C10H12N5O13P3 + UDP-N-acetylmuramoyl-L-alanyl-D-glutamyl-L-lysine -> ADP C10H12N5O10P2 + UDP-N-acetylmuramoyl-L-alanyl-D-glutamyl-L-lysyl-D-alanyl-D-alanine + Phosphate | cytosol | 6.3.2.10 | lp_0518 | -
Homoserine dehydrogenase (NADPH) | NADP+ + L-Homoserine <-> NADPH + L-Aspartate 4-semialdehyde + H+ | cytosol | 1.1.1.3 | (lp_0571) or (lp_2535) | -
Homoserine dehydrogenase  NADH   irreversible | L-Aspartate 4-semialdehyde + NADH + H+ <-> L-Homoserine + NAD+ | cytosol | 1.1.1.3 | (lp_0571) or (lp_2535) | -

Subsystem: map00300